A KEGG organism pathway
Organism: Propionimicrobium sp. PCR01-08-3 (Prokaryotes > Bacteria > Actinomycetota > Propionimicrobium) (part 6 of 6)
The steps and any description are KEGG's general ones. This genome's genes are matched to them by orthology.

Further reactions:
- 3,4-Dihydroxymandelaldehyde <=> L-Adrenaline. L-Adrenaline + H2O + Oxygen <=> 3,4-Dihydroxymandelaldehyde + Methylamine + Hydrogen peroxide (R02919, EC 1.4.3.4). Catalysed by monoamine oxidase: QQ658_11220.
- L-Metanephrine <=> 3-Methoxy-4-hydroxyphenylglycolaldehyde. L-Metanephrine + H2O + Oxygen <=> 3-Methoxy-4-hydroxyphenylglycolaldehyde + Hydrogen peroxide + Methylamine (R04894, EC 1.4.3.4). Catalysed by monoamine oxidase: QQ658_11220.
- 3,4-Dihydroxymandelaldehyde <=> 3,4-Dihydroxyphenylethyleneglycol. 3,4-Dihydroxyphenylethyleneglycol + NAD+ <=> 3,4-Dihydroxymandelaldehyde + NADH + H+ (R04880, EC 1.1.1.1). Catalysed by acetaldehyde dehydrogenase / alcohol dehydrogenase: adhE; alcohol dehydrogenase, propanol-preferring: adhP.
- L-Normetanephrine <=> 3-Methoxy-4-hydroxyphenylglycolaldehyde. L-Normetanephrine + H2O + Oxygen <=> 3-Methoxy-4-hydroxyphenylglycolaldehyde + Ammonia + Hydrogen peroxide (R04893, EC 1.4.3.4). Catalysed by monoamine oxidase: QQ658_11220.
- Creatinine <=> N-Methylhydantoin. Creatinine + H2O <=> N-Methylhydantoin + Ammonia (R02922, EC 3.5.4.21). Catalysed by cytosine/creatinine deaminase: QQ658_07215.
- N-Methylhydantoin <=> N-Carbamoylsarcosine. ATP + N-Methylhydantoin + 2 H2O <=> ADP + Orthophosphate + N-Carbamoylsarcosine (R03187, EC 3.5.2.14). Catalysed by N-methylhydantoinase A: QQ658_03165; N-methylhydantoinase B: QQ658_03170.
- L-Glutamate 5-semialdehyde <=> L-Glutamate. L-Glutamate 5-semialdehyde + NAD+ + H2O <=> L-Glutamate + NADH + H+ (R00245, EC 1.2.1.88). Catalysed by RHH-type transcriptional regulator, proline utilization regulon repressor / proline dehydrogenase / delta 1-pyrroline-5-carboxylate dehydrogenase: QQ658_13150.
- D-Galactose <=> D-Tagatose (R13545, EC 5.3.1.4). Catalysed by L-arabinose isomerase: araA.
- Raffinose <=> Melibiose. Raffinose + H2O <=> Melibiose + D-Fructose (R02410, EC 3.2.1.26). Catalysed by beta-fructofuranosidase: QQ658_03555.
- Stachyose <=> D-Gal alpha 1->6D-Gal alpha 1->6D-Glucose. Stachyose + H2O <=> D-Gal alpha 1->6D-Gal alpha 1->6D-Glucose + D-Fructose (R03635, EC 3.2.1.26). Catalysed by beta-fructofuranosidase: QQ658_03555.
- sn-Glycerol 3-phosphate <=> Glycerol. sn-Glycerol 3-phosphate + H2O <=> Glycerol + Orthophosphate (R00841, EC 3.1.3.21). Catalysed by glycerol-1-phosphatase: QQ658_09920.
- sn-Glycerol 3-phosphate <=> Glycerol. ATP + Glycerol <=> ADP + sn-Glycerol 3-phosphate (R00847, EC 2.7.1.30). Catalysed by glycerol kinase: glpK (QQ658_06650).
- sn-Glycerol 3-phosphate <=> Glycerone phosphate. sn-Glycerol 3-phosphate + FAD <=> Glycerone phosphate + FADH2 (R00848, EC 1.1.5.3). Catalysed by glycerol-3-phosphate dehydrogenase: glpA (QQ658_06670); glycerol-3-phosphate dehydrogenase subunit B: glpB (QQ658_06665); glycerol-3-phosphate dehydrogenase subunit C: QQ658_06660.
- 1,2-Diacyl-sn-glycerol <=> Phosphatidate. ATP + 1,2-Diacyl-sn-glycerol <=> ADP + Phosphatidate (R02240, EC 2.7.1.107). Catalysed by diacylglycerol kinase (ATP): QQ658_04460.
- N-Acetyl-D-glucosamine 6-phosphate <=> D-Glucosamine 6-phosphate. N-Acetyl-D-glucosamine 6-phosphate + H2O <=> D-Glucosamine 6-phosphate + Acetate (R02059, EC 3.5.1.25). Catalysed by N-acetylglucosamine-6-phosphate deacetylase: nagA (QQ658_07500), QQ658_09200.
- N-Acetyl-D-glucosamine 6-phosphate <=> N-Acetylmuramic acid 6-phosphate. (R)-Lactate + N-Acetyl-D-glucosamine 6-phosphate <=> N-Acetylmuramic acid 6-phosphate + H2O (R08555, EC 4.2.1.126). Catalysed by N-acetylmuramic acid 6-phosphate etherase: murQ (QQ658_13235).
- Globotriaosylceramide <=> Globoside. H2O + Globoside <=> N-Acetyl-D-galactosamine + Globotriaosylceramide (R05963, EC 3.2.1.52). Catalysed by hexosaminidase: QQ658_12900.
- GM3 <=> GM2. GM2 + H2O <=> GM3 + N-Acetyl-D-galactosamine (R06004, EC 3.2.1.52). Catalysed by hexosaminidase: QQ658_12900.
- 5-Dehydro-4-deoxy-D-glucuronate <=> (4S)-4,6-Dihydroxy-2,5-dioxohexanoate (R04383, EC 5.3.1.17). Catalysed by 4-deoxy-L-threo-5-hexosulose-uronate ketol-isomerase: kduI (QQ658_01525).
- Ethanolamine <=> Acetaldehyde. Ethanolamine <=> Acetaldehyde + Ammonia (R00749, EC 4.3.1.7). Catalysed by ethanolamine ammonia-lyase large subunit: QQ658_11540; ethanolamine ammonia-lyase small subunit: eutC (QQ658_11535); ethanolamine utilization protein EutA: QQ658_11480.
- CDP-diacylglycerol <=> Phosphatidylglycerophosphate. CDP-diacylglycerol + sn-Glycerol 3-phosphate <=> CMP + Phosphatidylglycerophosphate (R01801, EC 2.7.8.5). Catalysed by CDP-diacylglycerol---glycerol-3-phosphate 3-phosphatidyltransferase: pgsA (QQ658_04600).
- CDP-diacylglycerol + Phosphatidylglycerol <=> Cardiolipin. Phosphatidylglycerol + CDP-diacylglycerol <=> Cardiolipin + CMP (R02030, EC 2.7.8.41). Catalysed by cardiolipin synthase (CMP-forming): QQ658_06955, QQ658_12160.
- Cardiolipin <=> Phosphatidylglycerol. 2 Phosphatidylglycerol <=> Cardiolipin + Glycerol (R07390, EC 2.7.8.-). Catalysed by cardiolipin synthase A/B: QQ658_11080.
- D-Glucose 6-phosphate <=> D-Glucose. ATP + D-Glucose <=> ADP + D-Glucose 6-phosphate (R00299, EC 2.7.1.2). Catalysed by glucokinase: QQ658_12875.
- D-Glucose 6-phosphate <=> D-Fructose 6-phosphate (R00771, EC 5.3.1.9). Catalysed by glucose-6-phosphate isomerase: pgi.
- D-Glucose 6-phosphate <=> 1D-myo-Inositol 3-phosphate (R07324, EC 5.5.1.4). Catalysed by myo-inositol-1-phosphate synthase: QQ658_12670.
- D-Ornithine <=> (2R,4S)-2,4-Diaminopentanoate (R02461, EC 5.4.3.5). Catalysed by D-ornithine 4,5-aminomutase subunit beta: oraE (QQ658_14555); D-ornithine 4,5-aminomutase subunit alpha: oraS (QQ658_14550).
- (2R,4S)-2,4-Diaminopentanoate <=> 2-Amino-4-oxopentanoic acid. (2R,4S)-2,4-Diaminopentanoate + H2O + NAD+ <=> 2-Amino-4-oxopentanoic acid + Ammonia + NADH + H+ (R04200, EC 1.4.1.12, 1.4.1.26). Catalysed by 2,4-diaminopentanoate dehydrogenase: ord.
- (2R,4S)-2,4-Diaminopentanoate <=> 2-Amino-4-oxopentanoic acid. (2R,4S)-2,4-Diaminopentanoate + NADP+ + H2O <=> 2-Amino-4-oxopentanoic acid + NADPH + Ammonia + H+ (R04201, EC 1.4.1.12). Catalysed by 2,4-diaminopentanoate dehydrogenase: ord.
- Lactosylceramide sulfate <=> Gangliotriaosylceramide-II3 sulfate. Gangliotriaosylceramide-II3 sulfate + H2O <=> Lactosylceramide sulfate + N-Acetyl-D-galactosamine (R12963, EC 3.2.1.52). Catalysed by hexosaminidase: QQ658_12900.
- Glutathione <=> Cys-Gly. Glutathione + H2O <=> Cys-Gly + L-Glutamate (R00494, EC 3.4.19.13). Catalysed by gamma-glutamyltranspeptidase / glutathione hydrolase: QQ658_03195.
- Cys-Gly <=> Glycine + L-Cysteine. Cys-Gly + H2O <=> L-Cysteine + Glycine (R00899, EC 3.4.11.1, 3.4.11.2). Catalysed by leucyl aminopeptidase: QQ658_09160; aminopeptidase N: pepN (QQ658_03715).
- Glutathione <=> (5-L-Glutamyl)-L-amino acid. Glutathione + L-Amino acid <=> Cys-Gly + (5-L-Glutamyl)-L-amino acid (R01262, EC 2.3.2.2). Catalysed by gamma-glutamyltranspeptidase / glutathione hydrolase: QQ658_03195.
- R-S-Glutathione <=> R-S-Cysteinylglycine. R-S-Glutathione + H2O <=> R-S-Cysteinylglycine + L-Glutamate (R03916, EC 2.3.2.2). Catalysed by gamma-glutamyltranspeptidase / glutathione hydrolase: QQ658_03195.
- R-S-Cysteinylglycine <=> S-Substituted L-cysteine. R-S-Cysteinylglycine + H2O <=> S-Substituted L-cysteine + Glycine (R04951, EC 3.4.11.1, 3.4.11.2). Catalysed by leucyl aminopeptidase: QQ658_09160; aminopeptidase N: pepN.
- L-Fucose <=> L-Fuculose (R03163, EC 5.3.1.25, 5.3.1.3). Catalysed by L-fucose/D-arabinose isomerase: QQ658_01660.
- L-Fuculose 1-phosphate <=> Glycerone phosphate. L-Fuculose 1-phosphate <=> Glycerone phosphate + (S)-Lactaldehyde (R02262, EC 4.1.2.17). Catalysed by L-fuculose-phosphate aldolase: QQ658_01690, QQ658_13055.
- Nitroalkane <=> Nitrite. Ethylnitronate + Oxygen + Reduced FMN <=> Acetaldehyde + Nitrite + FMN + H2O (R00025, EC 1.13.12.16). Catalysed by nitronate monooxygenase: QQ658_10985.
- 4-Hydroxy-2-oxoglutarate <=> Glyoxylate. 4-Hydroxy-2-oxoglutarate <=> Pyruvate + Glyoxylate (R00470, EC 4.1.3.42). Catalysed by 2-dehydro-3-deoxyphosphogluconate aldolase / (4S)-4-hydroxy-2-oxoglutarate aldolase: QQ658_00040, eda.
- L-Asparagine <=> L-Aspartate. L-Asparagine + H2O <=> L-Aspartate + Ammonia (R00485, EC 3.5.1.1). Catalysed by L-asparaginase / beta-aspartyl-peptidase: QQ658_07020.
- L-Asparagine <=> L-Aspartate. ATP + L-Aspartate + L-Glutamine + H2O <=> AMP + Diphosphate + L-Asparagine + L-Glutamate (R00578, EC 6.3.5.4). Catalysed by asparagine synthase (glutamine-hydrolysing): asnB (QQ658_12425).
- ITP <=> IMP. ITP + H2O <=> IMP + Diphosphate (R00720, EC 3.6.1.66). Catalysed by XTP/dITP diphosphohydrolase: rdgB.
- ITP <=> IDP. ATP + IDP <=> ADP + ITP (R00722, EC 2.7.4.6). Catalysed by nucleoside-diphosphate kinase: ndk.
- Ethanol <=> Acetaldehyde. Ethanol + NADP+ <=> Acetaldehyde + NADPH + H+ (R00746, EC 1.1.1.2). Catalysed by alcohol dehydrogenase (NADP+): QQ658_03965.
- Ethanol <=> Acetaldehyde. Ethanol + NAD+ <=> Acetaldehyde + NADH + H+ (R00754, EC 1.1.1.1). Catalysed by acetaldehyde dehydrogenase / alcohol dehydrogenase: adhE; alcohol dehydrogenase, propanol-preferring: adhP.
- D-Sorbitol <=> D-Fructose. D-Sorbitol + NAD+ <=> D-Fructose + NADH + H+ (R00875, EC 1.1.1.14). Catalysed by L-iditol 2-dehydrogenase: QQ658_03655, QQ658_07595, QQ658_12360.
- Dolichyl phosphate D-mannose <=> GDP-mannose + Dolichyl phosphate. GDP-mannose + Dolichyl phosphate <=> GDP + Dolichyl phosphate D-mannose (R01009, EC 2.4.1.83). Catalysed by dolichol-phosphate mannosyltransferase: QQ658_07305.
- D-Ribose <=> D-Ribose 5-phosphate. ATP + D-Ribose <=> ADP + D-Ribose 5-phosphate (R01051, EC 2.7.1.15). Catalysed by ribokinase: QQ658_03815, QQ658_10320.
- Butanal <=> Butanoyl-CoA. Butanal + CoA + NAD+ <=> Butanoyl-CoA + NADH + H+ (R01172, EC 1.2.1.10). Catalysed by acetaldehyde dehydrogenase (acetylating): QQ658_11525; acetaldehyde dehydrogenase / alcohol dehydrogenase: adhE.
- O-Acetyl-L-homoserine <=> L-Homocysteine. O-Acetyl-L-homoserine + Hydrogen sulfide <=> L-Homocysteine + Acetate (R01287, EC 2.5.1.49). Catalysed by O-acetylhomoserine (thiol)-lyase: QQ658_07330.
- 5-Methylcytosine <=> Thymine. 5-Methylcytosine + H2O <=> Thymine + Ammonia (R01411, EC 3.5.4.1). Catalysed by cytosine/creatinine deaminase: QQ658_07215.
- D-Xylonate <=> 2-Dehydro-3-deoxy-D-xylonate. D-Xylonate <=> 2-Dehydro-3-deoxy-D-xylonate + H2O (R02429, EC 4.2.1.82). Catalysed by xylonate dehydratase: QQ658_06910.
- D-Xylose <=> D-Xylulose (R01432, EC 5.3.1.5). Catalysed by xylose isomerase: xylA.
- Cob(I)alamin <=> Cobamide coenzyme. ATP + Cob(I)alamin <=> Triphosphate + Cobamide coenzyme (R01492, EC 2.5.1.154, 2.5.1.17). Catalysed by cob(I)alamin adenosyltransferase: QQ658_05630; ethanolamine utilization cobalamin adenosyltransferase: QQ658_11510; cob(I)alamin adenosyltransferase: cobO.
- Deoxycytidine <=> dCMP. dCMP + H2O <=> Deoxycytidine + Orthophosphate (R01664, EC 3.1.3.5). Catalysed by 5'-nucleotidase: QQ658_04320, QQ658_06720.
- Pyridoxal <=> Pyridoxamine. Pyridoxamine + H2O + Oxygen <=> Pyridoxal + Ammonia + Hydrogen peroxide (R01710, EC 1.4.3.5). Catalysed by pyridoxamine 5'-phosphate oxidase: pdxH.
- Pyridoxal <=> Pyridoxine. Pyridoxine + Oxygen <=> Pyridoxal + Hydrogen peroxide (R01711, EC 1.4.3.5). Catalysed by pyridoxamine 5'-phosphate oxidase: pdxH.
- (R)-S-Lactoylglutathione <=> (R)-Lactate. (R)-S-Lactoylglutathione + H2O <=> Glutathione + (R)-Lactate (R01736, EC 3.1.2.6). Catalysed by hydroxyacylglutathione hydrolase: QQ658_05940.
- O-Acetyl-L-homoserine <=> L-Homoserine. Acetyl-CoA + L-Homoserine <=> CoA + O-Acetyl-L-homoserine (R01776, EC 2.3.1.31). Catalysed by homoserine O-acetyltransferase/O-succinyltransferase: QQ658_07325.
- O-Acetyl-L-homoserine <=> L-Homocysteine. O-Acetyl-L-homoserine + Thiosulfate + Thioredoxin + H+ <=> L-Homocysteine + Sulfite + Thioredoxin disulfide + Acetate (R02026). Catalysed by cystathionine gamma-synthase: metB; O-acetylhomoserine (thiol)-lyase: QQ658_07330.
- Imidazole-4-acetaldehyde <=> Imidazole-4-acetate. Imidazole-4-acetaldehyde + NAD+ + H2O <=> Imidazole-4-acetate + NADH + H+ (R04065, EC 1.2.1.3). Catalysed by aldehyde dehydrogenase (NAD+): QQ658_09815.
- N-Methylhistamine <=> Methylimidazole acetaldehyde. N-Methylhistamine + H2O + Oxygen <=> Methylimidazole acetaldehyde + Ammonia + Hydrogen peroxide (R04674, EC 1.4.3.4). Catalysed by monoamine oxidase: QQ658_11220.
- Nicotinamide-beta-riboside <=> Nicotinamide D-ribonucleotide. Nicotinamide D-ribonucleotide + H2O <=> Nicotinamide-beta-riboside + Orthophosphate (R02323, EC 3.1.3.5). Catalysed by 5'-nucleotidase: QQ658_04320, QQ658_06720.
- Nicotinamide D-ribonucleotide <=> NAD+. NAD+ + H2O <=> AMP + Nicotinamide D-ribonucleotide (R00103, EC 3.6.1.22). Catalysed by NAD+ diphosphatase: nudC.
- Nicotinamide D-ribonucleotide <=> NAD+. ATP + Nicotinamide D-ribonucleotide <=> Diphosphate + NAD+ (R00137, EC 2.7.7.18). Catalysed by nicotinate-nucleotide adenylyltransferase: nadD.
- Nicotinamide D-ribonucleotide <=> Nicotinate D-ribonucleotide. Nicotinamide D-ribonucleotide + H2O <=> Nicotinate D-ribonucleotide + Ammonia (R02322, EC 3.5.1.42). Catalysed by nicotinamide-nucleotide amidase: QQ658_04605.
- Propane-1,2-diol <=> Propanal. Propane-1,2-diol <=> Propanal + H2O (R02376, EC 4.2.1.28). Catalysed by propanediol dehydratase large subunit: QQ658_06810; propanediol dehydratase medium subunit: QQ658_06805; propanediol dehydratase small subunit: QQ658_06800.
- L-Rhamnulose <=> L-Rhamnulose 1-phosphate. ATP + L-Rhamnulose <=> ADP + L-Rhamnulose 1-phosphate (R03014, EC 2.7.1.5). Catalysed by rhamnulokinase: QQ658_01665.
- Deoxyuridine <=> dUMP. dUMP + H2O <=> Deoxyuridine + Orthophosphate (R02102, EC 3.1.3.5). Catalysed by 5'-nucleotidase: QQ658_04320, QQ658_06720.
- Mannitol <=> D-Mannitol 1-phosphate. Protein N(pi)-phospho-L-histidine + Mannitol <=> Protein histidine + D-Mannitol 1-phosphate (R02704, EC 2.7.1.197). Catalysed by mannitol PTS system EIICBA or EIICB component: QQ658_12365.
- beta-D-Fructose 6-phosphate <=> alpha-D-Glucose 6-phosphate. alpha-D-Glucose 6-phosphate <=> beta-D-Fructose 6-phosphate (R02740, EC 5.3.1.9). Catalysed by glucose-6-phosphate isomerase: pgi.
- 2-Deoxy-D-ribose 5-phosphate <=> D-Glyceraldehyde 3-phosphate. 2-Deoxy-D-ribose 5-phosphate <=> D-Glyceraldehyde 3-phosphate + Acetaldehyde (R01066, EC 4.1.2.4). Catalysed by deoxyribose-phosphate aldolase: deoC (QQ658_01410).
- 2-Deoxy-D-ribose 5-phosphate <=> Deoxyribose. 2-Deoxy-D-ribose 5-phosphate + ADP <=> Deoxyribose + ATP (R02750, EC 2.7.1.15). Catalysed by ribokinase: QQ658_03815, QQ658_10320.
- 3-Oxoacyl-[acyl-carrier protein] <=> (3R)-3-Hydroxyacyl-[acyl-carrier protein]. (3R)-3-Hydroxyacyl-[acyl-carrier protein] + NADP+ <=> 3-Oxoacyl-[acyl-carrier protein] + NADPH + H+ (R02767, EC 1.1.1.100). Catalysed by 3-oxoacyl-[acyl-carrier protein] reductase: QQ658_05330, QQ658_06730, QQ658_07610, QQ658_08655.
- UDP-N-acetylmuramoyl-L-alanine <=> UDP-N-acetylmuramoyl-L-alanyl-D-glutamate. ATP + UDP-N-acetylmuramoyl-L-alanine + D-Glutamate <=> ADP + Orthophosphate + UDP-N-acetylmuramoyl-L-alanyl-D-glutamate (R02783, EC 6.3.2.9). Catalysed by UDP-N-acetylmuramoylalanine--D-glutamate ligase: murD (QQ658_08915).
- UDP-N-acetylmuramoyl-L-alanyl-gamma-D-glutamyl-L-lysine <=> UDPMurNAc(oyl-L-Ala-D-gamma-Glu-L-Lys-D-Ala-D-Ala). ATP + UDP-N-acetylmuramoyl-L-alanyl-gamma-D-glutamyl-L-lysine + D-Alanyl-D-alanine <=> ADP + Orthophosphate + UDPMurNAc(oyl-L-Ala-D-gamma-Glu-L-Lys-D-Ala-D-Ala) (R04573, EC 6.3.2.10). Catalysed by UDP-N-acetylmuramoyl-tripeptide--D-alanyl-D-alanine ligase: murF.
- UDPMurNAc(oyl-L-Ala-D-gamma-Glu-L-Lys-D-Ala-D-Ala) <=> MurAc(oyl-L-Ala-D-gamma-Glu-L-Lys-D-Ala-D-Ala)-diphospho-undecaprenol. UDPMurNAc(oyl-L-Ala-D-gamma-Glu-L-Lys-D-Ala-D-Ala) + di-trans,poly-cis-Undecaprenyl phosphate <=> UMP + MurAc(oyl-L-Ala-D-gamma-Glu-L-Lys-D-Ala-D-Ala)-diphospho-undecaprenol (R05629, EC 2.7.8.13). Catalysed by phospho-N-acetylmuramoyl-pentapeptide-transferase: mraY.
- MurAc(oyl-L-Ala-D-gamma-Glu-L-Lys-D-Ala-D-Ala)-diphospho-undecaprenol <=> Undecaprenyl-diphospho-N-acetylmuramoyl-(N-acetylglucosamine)-L-alanyl-gamma-D-glutamyl-L-lysyl-D-alanyl-D-alanine. MurAc(oyl-L-Ala-D-gamma-Glu-L-Lys-D-Ala-D-Ala)-diphospho-undecaprenol + UDP-N-acetyl-alpha-D-glucosamine <=> Undecaprenyl-diphospho-N-acetylmuramoyl-(N-acetylglucosamine)-L-alanyl-gamma-D-glutamyl-L-lysyl-D-alanyl-D-alanine + UDP (R05662, EC 2.4.1.227). Catalysed by UDP-N-acetylglucosamine--N-acetylmuramyl-(pentapeptide) pyrophosphoryl-undecaprenol N-acetylglucosamine transferase: murG.
- Undecaprenyl-diphospho-N-acetylmuramoyl-(N-acetylglucosamine)-L-alanyl-gamma-D-glutamyl-L-lysyl-D-alanyl-D-alanine <=> Undecaprenyl-diphospho-N-acetylmuramoyl-(N-acetylglucosamine)-L-alanyl-D-isoglutaminyl-L-lysyl-D-alanyl-D-alanine. ATP + Undecaprenyl-diphospho-N-acetylmuramoyl-(N-acetylglucosamine)-L-alanyl-gamma-D-glutamyl-L-lysyl-D-alanyl-D-alanine + Ammonia <=> ADP + Orthophosphate + Undecaprenyl-diphospho-N-acetylmuramoyl-(N-acetylglucosamine)-L-alanyl-D-isoglutaminyl-L-lysyl-D-alanyl-D-alanine (R05030, EC 6.3.5.13). Catalysed by lipid II isoglutaminyl synthase (glutamine-hydrolysing): QQ658_03210; lipid II isoglutaminyl synthase (glutamine-hydrolysing): QQ658_03215.
- XTP <=> Xanthosine 5'-phosphate. XTP + H2O <=> Xanthosine 5'-phosphate + Diphosphate (R02720, EC 3.6.1.66). Catalysed by XTP/dITP diphosphohydrolase: rdgB.
- 5-Hydroxyindoleacetaldehyde <=> Serotonin. Serotonin + H2O + Oxygen <=> 5-Hydroxyindoleacetaldehyde + Ammonia + Hydrogen peroxide (R02908, EC 1.4.3.4). Catalysed by monoamine oxidase: QQ658_11220.
- Pantetheine <=> Pantetheine 4'-phosphate. ATP + Pantetheine <=> ADP + Pantetheine 4'-phosphate (R02971, EC 2.7.1.33). Catalysed by type I pantothenate kinase: coaA.
- 3-Mercaptolactate <=> Mercaptopyruvate. 3-Mercaptolactate + NAD+ <=> Mercaptopyruvate + NADH + H+ (R03104, EC 1.1.1.27). Catalysed by L-lactate dehydrogenase: QQ658_13305, QQ658_14460.
- UDP-N-acetylmuramoyl-L-alanine <=> UDP-N-acetylmuramate. ATP + UDP-N-acetylmuramate + L-Alanine <=> ADP + Orthophosphate + UDP-N-acetylmuramoyl-L-alanine (R03193, EC 6.3.2.8). Catalysed by UDP-N-acetylmuramate--alanine ligase: murC (QQ658_08900).
- O-Acetyl-L-homoserine <=> L-Cystathionine. O-Acetyl-L-homoserine + L-Cysteine <=> L-Cystathionine + Acetate (R03217, EC 2.5.1.48). Catalysed by cystathionine gamma-synthase: metB.
- 4-Trimethylammoniobutanal <=> 4-Trimethylammoniobutanoate. 4-Trimethylammoniobutanal + NAD+ + H2O <=> 4-Trimethylammoniobutanoate + NADH + H+ (R03283, EC 1.2.1.3). Catalysed by aldehyde dehydrogenase (NAD+): QQ658_09815.
- 2-Carboxy-2,5-dihydro-5-oxofuran-2-acetate <=> 2-Oxo-2,3-dihydrofuran-5-acetate. 2-Carboxy-2,5-dihydro-5-oxofuran-2-acetate <=> 2-Oxo-2,3-dihydrofuran-5-acetate + CO2 (R03470, EC 4.1.1.44). Catalysed by 4-carboxymuconolactone decarboxylase: QQ658_10925.
- Carbamate <=> Carbamoyl phosphate. ATP + Carbamate <=> ADP + Carbamoyl phosphate (R01395, EC 6.3.5.5). Catalysed by carbamoyl-phosphate synthase large subunit: carB; carbamoyl-phosphate synthase small subunit: carA.
- D-Allose 6-phosphate <=> D-Allulose 6-phosphate (R09030, EC 5.3.1.6). Catalysed by ribose 5-phosphate isomerase B: QQ658_03735, QQ658_05300, QQ658_10270, rpiB.
- L-Selenocysteine <=> L-Alanine + Hydrogen selenide. L-Selenocysteine + Reduced acceptor <=> Hydrogen selenide + L-Alanine + Acceptor (R03599, EC 4.4.1.16). Catalysed by cysteine desulfurase / selenocysteine lyase: QQ658_08690.
- Glutaminyl-tRNA <=> L-Glutamine. ATP + L-Glutamine + tRNA(Gln) <=> AMP + Diphosphate + Glutaminyl-tRNA (R03652, EC 6.1.1.18). Catalysed by glutaminyl-tRNA synthetase: QQ658_14420.
- 2-Dehydro-3-deoxy-L-fuconate <=> L-Fuconate. L-Fuconate <=> 2-Dehydro-3-deoxy-L-fuconate + H2O (R03688, EC 4.2.1.68). Catalysed by L-fuconate dehydratase: QQ658_05830.
- Aminoacetone <=> Methylglyoxal. Aminoacetone + H2O + Oxygen <=> Methylglyoxal + Ammonia + Hydrogen peroxide (R02529, EC 1.4.3.4). Catalysed by monoamine oxidase: QQ658_11220.
- Phylloquinone <=> Phylloquinol. Phylloquinone + NADH + H+ <=> Phylloquinol + NAD+ (R03816, EC 1.6.5.2). Catalysed by NAD(P)H dehydrogenase (quinone): QQ658_03220.
- Glutaminyl-tRNA <=> L-Glutamyl-tRNA(Gln). Glutaminyl-tRNA + L-Glutamate + Orthophosphate + ADP <=> L-Glutamyl-tRNA(Gln) + L-Glutamine + ATP + H2O (R03905, EC 6.3.5.7). Catalysed by aspartyl-tRNA(Asn)/glutamyl-tRNA(Gln) amidotransferase subunit A: gatA (QQ658_05745); aspartyl-tRNA(Asn)/glutamyl-tRNA(Gln) amidotransferase subunit B: gatB (QQ658_05750); aspartyl-tRNA(Asn)/glutamyl-tRNA(Gln) amidotransferase subunit C: gatC (QQ658_05740).
- Globoside <=> alpha-D-Galactosyl-(1->4)-beta-D-galactosyl-(1->4)-beta-D-glucosyl-(1<->1)-ceramide. alpha-D-Galactosyl-(1->4)-beta-D-galactosyl-(1->4)-beta-D-glucosyl-(1<->1)-ceramide + N-Acetyl-D-galactosamine <=> Globoside + H2O (R04184, EC 3.2.1.52). Catalysed by hexosaminidase: QQ658_12900.
- 2-Methylbut-2-enoyl-CoA <=> (S)-2-Methylbutanoyl-CoA. (S)-2-Methylbutanoyl-CoA + Acceptor <=> 2-Methylbut-2-enoyl-CoA + Reduced acceptor (R03172, EC 1.3.8.1). Catalysed by butyryl-CoA dehydrogenase: QQ658_08410.
- N-Acetyl-D-galactosaminyl-(N-acetylneuraminyl)-D-galactosyl-D-glucosylceramide <=> GM3. N-Acetyl-D-galactosaminyl-(N-acetylneuraminyl)-D-galactosyl-D-glucosylceramide + H2O <=> GM3 + N-Acetyl-D-galactosamine (R04586, EC 3.2.1.52). Catalysed by hexosaminidase: QQ658_12900.
- Phenylpropanoate <=> cis-3-(Carboxy-ethyl)-3,5-cyclo-hexadiene-1,2-diol. Phenylpropanoate + Oxygen + NADH + H+ <=> cis-3-(Carboxy-ethyl)-3,5-cyclo-hexadiene-1,2-diol + NAD+ (R06782, EC 1.14.12.19). Catalysed by 3-phenylpropionate/trans-cinnamate dioxygenase ferredoxin component: QQ658_08700.
- 5-Hydroxyindoleacetaldehyde <=> 5-Hydroxyindoleacetate. 5-Hydroxyindoleacetaldehyde + NAD+ + H2O <=> 5-Hydroxyindoleacetate + H+ + NADH (R04903, EC 1.2.1.3). Catalysed by aldehyde dehydrogenase (NAD+): QQ658_09815.
- 5-Hydroxykynurenamine <=> 4,6-Dihydroxyquinoline. 5-Hydroxykynurenamine + H2O + Oxygen <=> 4,6-Dihydroxyquinoline + Ammonia + Hydrogen peroxide + H2O (R04908, EC 1.4.3.4). Catalysed by monoamine oxidase: QQ658_11220.
- L-Selenocysteine <=> L-Selenocystathionine. O-Phosphorylhomoserine + L-Selenocysteine <=> L-Selenocystathionine + Orthophosphate (R04944, EC 2.5.1.48). Catalysed by cystathionine gamma-synthase: metB.
- L-Selenocystathionine <=> Selenohomocysteine. L-Selenocystathionine + H2O <=> Selenohomocysteine + Ammonia + Pyruvate (R04941, EC 4.4.1.13). Catalysed by cysteine-S-conjugate beta-lyase: QQ658_12560.
- Selenohomocysteine <=> L-Selenomethionine. Selenohomocysteine + 5-Methyltetrahydropteroyltri-L-glutamate <=> L-Selenomethionine + Tetrahydropteroyltri-L-glutamate (R09365, EC 2.1.1.13). Catalysed by 5-methyltetrahydrofolate--homocysteine methyltransferase: metH.
- L-Selenomethionine <=> Selenomethionyl-tRNA(Met). ATP + L-Selenomethionine + tRNA(Met) <=> AMP + Diphosphate + Selenomethionyl-tRNA(Met) (R04773, EC 6.1.1.10). Catalysed by methionyl-tRNA synthetase: metG (QQ658_02720).
- L-Selenocysteine <=> L-Selenocystathionine. O-Succinyl-L-homoserine + L-Selenocysteine <=> L-Selenocystathionine + Succinate (R04946, EC 2.5.1.48). Catalysed by cystathionine gamma-synthase: metB.
- GA2 <=> Lactosylceramide. GA2 + H2O <=> Lactosylceramide + N-Acetyl-D-galactosamine (R03492, EC 3.2.1.52). Catalysed by hexosaminidase: QQ658_12900.
- trans-3-Chloroacrylic acid <=> trans-3-Chloroallyl aldehyde. trans-3-Chloroallyl aldehyde + H2O <=> trans-3-Chloroacrylic acid + 2 H+ (R05237, EC 1.2.1.3). Catalysed by aldehyde dehydrogenase (NAD+): QQ658_09815.
- trans-3-Chloroallyl aldehyde <=> trans-3-Chloro-2-propene-1-ol. trans-3-Chloro-2-propene-1-ol + NAD+ <=> trans-3-Chloroallyl aldehyde + NADH + H+ (R05233, EC 1.1.1.1). Catalysed by acetaldehyde dehydrogenase / alcohol dehydrogenase: adhE; alcohol dehydrogenase, propanol-preferring: adhP.
- cis-3-Chloroacrylic acid <=> cis-3-Chloroallyl aldehyde. cis-3-Chloroallyl aldehyde + H2O <=> cis-3-Chloroacrylic acid + 2 H+ (R05238, EC 1.2.1.3). Catalysed by aldehyde dehydrogenase (NAD+): QQ658_09815.
- cis-3-Chloroallyl aldehyde <=> cis-3-Chloro-2-propene-1-ol. cis-3-Chloro-2-propene-1-ol + NAD+ <=> cis-3-Chloroallyl aldehyde + NADH + H+ (R05234, EC 1.1.1.1). Catalysed by acetaldehyde dehydrogenase / alcohol dehydrogenase: adhE; alcohol dehydrogenase, propanol-preferring: adhP.
- Chloroacetic acid <=> Chloroacetaldehyde. Chloroacetaldehyde + NAD+ + H2O <=> Chloroacetic acid + NADH + H+ (R05286, EC 1.2.1.3). Catalysed by aldehyde dehydrogenase (NAD+): QQ658_09815.
- Cobalt-precorrin 3 <=> Cobalt-precorrin 4. Cobalt-precorrin 3 + S-Adenosyl-L-methionine <=> Cobalt-precorrin 4 + S-Adenosyl-L-homocysteine (R05809, EC 2.1.1.131). Catalysed by cobalt-precorrin 5A hydrolase / cobalt-factor III methyltransferase / precorrin-3B C17-methyltransferase: cobJ.
- D-Sorbitol <=> Sorbitol 6-phosphate. Protein N(pi)-phospho-L-histidine + D-Sorbitol <=> Protein histidine + Sorbitol 6-phosphate (R05820, EC 2.7.1.198). Catalysed by glucitol/sorbitol PTS system EIIA component: QQ658_12330.
- L-Allothreonine <=> Glycine. L-Allothreonine <=> Glycine + Acetaldehyde (R06171, EC 4.1.2.48). Catalysed by threonine aldolase: QQ658_09050.
- (R)-Lipoate <=> Lipoyl-AMP. ATP + (R)-Lipoate <=> Diphosphate + Lipoyl-AMP (R07770, EC 6.3.1.20). Catalysed by lipoate---protein ligase: QQ658_05625.
- scyllo-Inositol <=> 2,4,6/3,5-Pentahydroxycyclohexanone. scyllo-Inositol + NADP+ <=> 2,4,6/3,5-Pentahydroxycyclohexanone + NADPH + H+ (R09954, EC 1.1.1.-). Catalysed by scyllo-inositol 2-dehydrogenase (NADP+): QQ658_12185.
- Linamarin <=> Acetone cyanohydrin. Linamarin + H2O <=> Acetone cyanohydrin + beta-D-Glucose (R10040, EC 3.2.1.21). Catalysed by beta-glucosidase: QQ658_09270.
- (S)-2-Aminobutanoate <=> 2-Oxobutanoate. (S)-2-Aminobutanoate + 2-Oxoglutarate <=> 2-Oxobutanoate + L-Glutamate (R10991, EC 2.6.1.42). Catalysed by branched-chain amino acid aminotransferase: QQ658_04525, QQ658_13440.
- (R)-Lipoate <=> Enzyme N6-(lipoyl)lysine. ATP + (R)-Lipoate + [Lipoyl-carrier protein]-L-lysine <=> Protein N6-(lipoyl)lysine + AMP + Diphosphate (R11143, EC 6.3.1.20). Catalysed by lipoate---protein ligase: QQ658_05625.
- (R)-Lipoate <=> Lipoylprotein. ATP + (R)-Lipoate + Glycine cleavage system H <=> Lipoylprotein + AMP + Diphosphate (R12433, EC 6.3.1.20). Catalysed by lipoate---protein ligase: QQ658_05625.
- Dihydrolipoate <=> Dihydrolipoyl-AMP. ATP + Dihydrolipoate <=> Dihydrolipoyl-AMP + Diphosphate (R12434). Catalysed by lipoate---protein ligase: QQ658_05625.
- Daidzin <=> Daidzein. Daidzin + H2O <=> Daidzein + beta-D-Glucose (R13051, EC 3.2.1.21). Catalysed by beta-glucosidase: QQ658_09270.
- Acyl-[acyl-carrier protein] + Malonyl-[acyl-carrier protein] <=> 3-Oxoacyl-[acyl-carrier protein] + CO2 + Acyl-carrier protein (R02768, EC 2.3.1.179). Catalysed by 3-oxoacyl-[acyl-carrier-protein] synthase II: QQ658_04960, QQ658_05180, QQ658_12155.

Other genes on the map:
- atpB (QQ658_05580): F0F1 ATP synthase subunit [K02108]
- QQ658_05590: F0F1 ATP synthase subunit [K02109]
- atpE (QQ658_05585): ATP synthase F0 subunit [K02110]
- atpA (QQ658_05600): F0F1 ATP synthase subunit alpha [K02111; EC 7.1.2.2, 7.2.2.1]
- atpD (QQ658_05610): F0F1 ATP synthase subunit beta [K02112; EC 7.1.2.2, 7.2.2.1]
- QQ658_05595: F0F1 ATP synthase subunit delta [K02113]
- QQ658_05615: F0F1 ATP synthase subunit epsilon [K02114]
- QQ658_05605: F0F1 ATP synthase subunit gamma [K02115]
- QQ658_01670: RbsD/FucU domain-containing protein [K02431; EC 5.1.3.29]
- QQ658_03660: RbsD/FucU domain-containing protein [K02431; EC 5.1.3.29]
- QQ658_06735: RbsD/FucU domain-containing protein [K02431; EC 5.1.3.29]
- QQ658_03810: hypothetical protein [K02564; EC 3.5.99.6]
- nagB (QQ658_07495): glucosamine-6-phosphate deaminase [K02564; EC 3.5.99.6]
- QQ658_09210: 6-phosphogluconolactonase [K02564; EC 3.5.99.6]
- QQ658_08935: penicillin-binding protein 2 [K03587; EC 3.4.16.4]
- QQ658_14445: NAD(P)/FAD-dependent oxidoreductase [K03885; EC 1.6.5.9]
- QQ658_14955: penicillin-binding transpeptidase domain-containing protein [K05364]
- dacB (QQ658_11180): D-alanyl-D-alanine carboxypeptidase/D-alanyl-D-alanine-endopeptidase [K07259; EC 3.4.16.4, 3.4.21.-]
- QQ658_13215: serine hydrolase domain-containing protein [K21469; EC 3.4.16.4]

The pathway described above: Metabolic pathways - Propionimicrobium sp. PCR01-08-3
KEGG pathway prop01100

Modules complete in this genome:
- Valine/isoleucine biosynthesis, pyruvate => valine / 2-oxobutanoate => isoleucine (M00019)
- Serine biosynthesis, glycerate-3P => serine (M00020)
- Cysteine biosynthesis, serine => cysteine (M00021)
- Phenylalanine biosynthesis, chorismate => phenylpyruvate => phenylalanine (M00024)
- Tyrosine biosynthesis, chorismate => HPP => tyrosine (M00025)
- Histidine biosynthesis, PRPP => histidine (M00026)
- Ornithine biosynthesis, glutamate => ornithine (M00028)
- De novo purine biosynthesis, PRPP + glutamine => IMP (M00048)
- Adenine ribonucleotide biosynthesis, IMP => ADP,ATP (M00049)
- Guanine ribonucleotide biosynthesis, IMP => GDP,GTP (M00050)
- Pyrimidine ribonucleotide biosynthesis, UMP => UDP/UTP,CDP/CTP (M00052)
- beta-Oxidation, acyl-CoA synthesis (M00086)
- Glucuronate degradation, glucuronate => pyruvate + glyceraldehyde-3P (M00061)
- NADH:quinone oxidoreductase, prokaryotes (M00144)
- Citrate cycle, first carbon oxidation, oxaloacetate => 2-oxoglutarate (M00010)
- Glycolysis, core module involving three-carbon compounds (M00002)
- PRPP biosynthesis, ribose-5P => PRPP (M00005)
- Pentose phosphate pathway, oxidative phase, glucose-6P => ribulose-5P (M00006)
- Glycolysis (Embden-Meyerhof pathway), glucose => pyruvate (M00001)
- Proline biosynthesis, glutamate => proline (M00015)
- Lysine biosynthesis, succinyl-DAP pathway, aspartate => lysine (M00016)
- Methionine biosynthesis, aspartate => homoserine => methionine (M00017)
- Threonine biosynthesis, aspartate => homoserine => threonine (M00018)
- Coenzyme A biosynthesis, pantothenate => CoA (M00120)
- UDP-Glc biosynthesis, Glc => UDP-Glc (M00549)
- Glycine cleavage system (M00621)
- Isoleucine biosynthesis, threonine => 2-oxobutanoate => isoleucine (M00570)
- F-type ATPase, prokaryotes and chloroplasts (M00157)
- Phosphate acetyltransferase-acetate kinase pathway, acetyl-CoA => acetate (M00579)
- Leucine biosynthesis, 2-oxoisovalerate => 2-oxoisocaproate (M00432)
- Pyruvate oxidation, pyruvate => acetyl-CoA (M00307)
- Arginine biosynthesis, ornithine => arginine (M00844)
- Siroheme biosynthesis, glutamyl-tRNA => siroheme (M00846)
- dTDP-L-Rha biosynthesis, Glc-1P => dTDP-L-Rha (M00793)
- Lipoic acid biosynthesis, plants and bacteria, octanoyl-ACP => dihydrolipoyl-E2/H (M00881)
- UDP-L-FucNAc biosynthesis, UDP-GlcNAc => UDP-L-FucNAc (M00923)
- Proline degradation, proline => glutamate (M00970)
- UDP-GlcNAc biosynthesis, prokaryotes, Fru-6P => UDP-GlcNAc (M00909)
- Thiamine salvage pathway, HMP/HET => TMP (M00899)
- UDP-MurNAc biosynthesis, Fru-6P => UDP-MurNAc (M00995)

Related pathways:
- Glycolysis / Gluconeogenesis; Citrate cycle (TCA cycle); Pentose phosphate pathway; Pentose and glucuronate interconversions; Fructose and mannose metabolism; Galactose metabolism; Ascorbate and aldarate metabolism; Fatty acid biosynthesis; Fatty acid degradation; Ubiquinone and other terpenoid-quinone biosynthesis; Oxidative phosphorylation; Arginine biosynthesis; Purine metabolism; Pyrimidine metabolism; Alanine, aspartate and glutamate metabolism; Glycine, serine and threonine metabolism; Monobactam biosynthesis; Cysteine and methionine metabolism; Valine, leucine and isoleucine degradation; Valine, leucine and isoleucine biosynthesis; Lysine biosynthesis; Lysine degradation; Arginine and proline metabolism; Carbapenem biosynthesis; Histidine metabolism; Tyrosine metabolism; Phenylalanine metabolism; Benzoate degradation; Tryptophan metabolism; Phenylalanine, tyrosine and tryptophan biosynthesis; Novobiocin biosynthesis; beta-Alanine metabolism; Taurine and hypotaurine metabolism; Selenocompound metabolism; Cyanoamino acid metabolism; D-Amino acid metabolism; Glutathione metabolism; Starch and sucrose metabolism; Other glycan degradation; Other types of O-glycan biosynthesis; Mannose type O-glycan biosynthesis; Amino sugar and nucleotide sugar metabolism; Streptomycin biosynthesis; Polyketide sugar unit biosynthesis; Acarbose and validamycin biosynthesis; Lipopolysaccharide biosynthesis; O-Antigen nucleotide sugar biosynthesis; O-Antigen repeat unit biosynthesis; Exopolysaccharide biosynthesis; Peptidoglycan biosynthesis; Teichoic acid biosynthesis; Glycerolipid metabolism; Inositol phosphate metabolism; Glycerophospholipid metabolism; Sphingolipid metabolism; Pyruvate metabolism; Chloroalkane and chloroalkene degradation; Naphthalene degradation; Glyoxylate and dicarboxylate metabolism; Propanoate metabolism; Butanoate metabolism; C5-Branched dibasic acid metabolism; One carbon pool by folate; Methane metabolism; Thiamine metabolism; Riboflavin metabolism; Vitamin B6 metabolism; Nicotinate and nicotinamide metabolism; Pantothenate and CoA biosynthesis; Biotin metabolism; Lipoic acid metabolism; Folate biosynthesis; Porphyrin metabolism; Terpenoid backbone biosynthesis; Nitrogen metabolism; Sulfur metabolism; Degradation of flavonoids; Biosynthesis of various plant secondary metabolites; Biosynthesis of enediyne antibiotics
